One subsystem of 1408268.58 (emmamglass/PATHGENN), a genome-scale metabolic model of Corynebacterium ulcerans FRC58: 9 reactions and 14 genes.
The model file names no subsystems; reactions are grouped by the subsystem or pathway that their identifiers have in BiGG, VMH, KEGG or MetaCyc, so a group may be only a fragment of its pathway.
The model names genes by KEGG entries, such as cun:Cul210932_0688. These are probably homologs, not this organism's own genes.

- (3S)-3-Hydroxyadipyl-CoA <-> 5-Carboxy-2-pentenoyl-CoA + H2O in the cytosol. 2,3-Dehydroadipyl-Coa Hydratase (EC 4.2.1.17), encoded by cun:Cul210932_0688 or cuq:Cul210931_0734 or dex:HWD60_13890.
- Phenylpyruvate + L-Glutamate <-> L-Phenylalanine + 2-Oxoglutarate in the cytosol. Phenylalanine Transaminase (EC 2.6.1.1, 2.6.1.5, 2.6.1.57), encoded by cuq:Cul210931_1550 or cul:CULC22_01479 or cuq:Cul210931_0166.
- O2 + L-Phenylalanine -> 2-Phenylacetamide + H2O + CO2 in the cytosol. L-Phenylalanine:oxygen 2-oxidoreductase (decarboxylating) (EC 1.11.1.21, 1.11.1.7, 1.13.12.9), no gene assigned.
- 2-Phenylacetamide + H2O + H+ <-> NH3 + PACT in the cytosol. 2-phenylacetamide amidohydrolase (EC 3.5.1.4), encoded by cmd:B841_12100 or vei:Veis_0353 or lagg:B0E33_10030.
- PACT + ATP + CoA -> Phenylacetyl-CoA + PPi + AMP + 2 H+ in the cytosol. Phenylacetate-Coa Ligase (EC 6.2.1.30), encoded by dalk:DSCA_28400 or dwd:DSCW_47150 or dba:Dbac_1405.
- Hippurate + H2O <-> Glycine + Benzoate in the cytosol. N-Benzoylglycine amidohydrolase (EC 3.5.1.32), encoded by rhf:EUB48_11075.
- Caffeoyl-CoA + S-Adenosyl-L-methionine <-> Feruloyl-CoA + S-Adenosyl-homocysteine + H+ in the cytosol. Caffeoyl-CoA O-methyltransferase (EC 2.1.1.104), encoded by mhd:Marky_1547.
- Acetyl-CoA + Succinyl-CoA <-> 3-Oxoadipyl-CoA + CoA in the cytosol. Succinyl-CoA:acetyl-CoA C-acyltransferase (EC 2.3.1.-, 2.3.1.16, 2.3.1.174), no gene assigned.
- (3S)-3-Hydroxyadipyl-CoA + NAD <-> NADH + H+ + 3-Oxoadipyl-CoA in the cytosol. (S)-3-hydroxyacyl-CoA:NAD+ oxidoreductase (EC 1.1.1.157, 1.1.1.35), no gene assigned.

Subsystem: Phenylalanine metabolism